Path2Models BMID000000142217: Phosphonate and phosphinate metabolism
Organism: Bifidobacterium animalis subsp. animalis (strain ATCC 25527 / DSM 20104 / JCM 1190 / R101-8)
1 reaction and 1 gene.
The model assigns no subsystems; reactions are grouped by the KEGG pathway of their KEGG reaction, so a group may be only a fragment of its pathway. Arrows are two-way because the pipeline did not curate directions.

reaction | equation | compartment | EC | gene rule | PMID
acetyl-CoA:demethylphosphinothricin N-acetyltransferase | H(+) + CoA + N-acetyl demethylphosphinothricin <-> acetyl-CoA(4-) + demethyl-phosphinothricin | intracellular | 2.3.1.- | BANAN_05045 | -